AAA027F04_SEED_model (celawson87/reverseEcology): Reactions with no subsystem
Organism: an organism or community that the file does not name
66 reactions and 19 genes.

1. 10-methyl-3-oxo-undecanoyl-ACP:NADP+ oxidoreductase (rxn05422_c0), EC 1.1.1.0
   H+ + 10-methyl-3-oxo-undecanoyl-ACP + NADPH <-> NADP + 10-methyl-3-hydroxy-undecanoyl-ACP  (cytosol_0)
   Genes: AAA027F04_CDS_454

2. 10-methyl-trans-undec-2-enoyl-ACP:NAD+ oxidoreductase (A-specific) (rxn05448_c0), EC 1.3.1.0
   H+ + NADH + 10-methyl-trans-undec-2-enoyl-ACP -> NAD + 10-methyl-undecanoyl-ACP  (cytosol_0)
   Genes: AAA027F04_CDS_453

3. 10-methyl-3-oxo-dodecanoyl-ACP:NADP+ oxidoreductase (rxn05372_c0), EC 1.1.1.0
   H+ + 10-methyl-3-oxo-dodecanoyl-ACP + NADPH <-> 10-methyl-3-hydroxy-dodecanoyl-ACP + NADP  (cytosol_0)
   Genes: AAA027F04_CDS_454

4. NAD kinase (dTTP) (rxn10060_c0), EC 2.7.1.23
   TTP + NAD <-> NADP + dTDP  (cytosol_0)
   Genes: AAA027F04_CDS_665

5. 12-methyl-3-oxo-tetra-decanoyl-ACP:NADP+ oxidoreductase (rxn05376_c0), EC 1.1.1.0
   H+ + 12-methyl-3-oxo-tetra-decanoyl-ACP + NADPH <-> 12-methyl-3-hydroxy-tetra-decanoyl-ACP + NADP  (cytosol_0)
   Genes: AAA027F04_CDS_454

6. 12-methyl-trans-tetra-dec-2-enoyl-ACP:NAD+ oxidoreductase (A-specific) (rxn05437_c0), EC 1.3.1.0
   H+ + NADH + 12-methyl-trans-tetra-dec-2-enoyl-ACP -> 12-methyl-tetra-decanoyl-ACP + NAD  (cytosol_0)
   Genes: AAA027F04_CDS_453

7. Protein biosynthesis (rxn13782_c0)
   -> Protein biosynthesis  (cytosol_0)
   Genes: unknown genes and AAA027F04_CDS_644 and unknown genes

8. GramNegativeBiomass auto biomass (biomass0)
   0.010648 Dianteisoheptadecanoylphosphatidylglycerol + 0.00309647 FAD + 0.00309647 2-Demethylmenaquinone 8 + 0.241799 L-Isoleucine + 0.50987 Glycine + 0.010648 Diisoheptadecanoylphosphatidylethanolamine + 0.00309647 NADP + 0.427934 L-Alanine + Protein biosynthesis + 0.0761465 L-Cysteine + 0.010648 Diisoheptadecanoylphosphatidylglycerol + 0.00309647 Zn2+ + 0.0250106 core oligosaccharide lipid A + 35.5403 H2O + 0.127801 L-Methionine + 0.154519 L-Phenylalanine + 0.0160207 dGTP + 0.0250106 Peptidoglycan polymer (n subunits) + 0.120677 L-Tyrosine + 0.00309647 CoA + 0.010648 Dianteisoheptadecanoylphosphatidylethanolamine + 0.00309647 Siroheme + 0.135407 GTP + 0.00309647 Cl- + 0.00309647 5-Methyltetrahydrofolate + 0.184355 L-Proline + 0.0908319 UTP + 0.00309647 Tetrahydrofolate + 0.00309647 Cu2+ + 0.352233 L-Valine + 0.010648 Stearoylcardiolipin (B. subtilis) + 0.00309647 10-Formyltetrahydrofolate + 0.375389 L-Leucine + 0.00309647 Spermidine + 0.00309647 Mn2+ + 0.00309647 Mg + 0.200831 L-Aspartate + 0.211073 L-Threonine + 0.285438 L-Lysine + 0.00309647 Putrescine + 0.00309647 Sulfate + 0.010648 Phosphatidylglycerol dioctadecanoyl + 0.010648 Isoheptadecanoylcardiolipin (B. subtilis) + 0.0792636 L-Histidine + 0.0472019 L-Tryptophan + RNA transcription + 0.00309647 TPP + 0.200831 L-Asparagine + 0.0250106 Bactoprenyl diphosphate + 0.179456 L-Serine + 0.219088 L-Glutamine + DNA replication + 0.00309647 Riboflavin + 0.00309647 Ca2+ + 0.0160207 dCTP + 0.00309647 Fe2+ + 0.010648 Anteisoheptadecanoylcardiolipin (B. subtilis) + 0.00309647 GSH + 0.00309647 Pyridoxal phosphate + 0.00309647 NAD + 0.00309647 Calomide + 0.00309647 Menaquinone 8 + 0.0160207 TTP + 0.00309647 Co2+ + 0.00309647 K+ + 0.0160207 dATP + 0.00309647 Ubiquinone-8 + 40.1102 ATP + 0.00309647 fe3 + 0.00309647 ACP + 0.00309647 S-Adenosyl-L-methionine + 0.0841036 CTP + 0.010648 phosphatidylethanolamine dioctadecanoyl + 0.246697 L-Arginine + 0.00309647 Heme + 0.219088 L-Glutamate -> 40 ADP + 0.0250106 Peptidoglycan polymer (n-1 subunits) + 0.00309647 Dimethylbenzimidazole + 40 H+ + 0.00309647 Cobinamide + 0.00309647 apo-ACP + Biomass + 0.484601 PPi + 39.9969 Phosphate  (cytosol_0)

9. Teichoic acid (glucose substituted) export (rxn10195_c0), EC 3.6.3.40
   Peptidoglycan polymer (n-1 subunits) + Prenol-45n teichoic acid-glucose substituted <-> glycerol teichoic acid (n=45), linked, glucose substituted + Undecaprenylphosphate  (cytosol_0)
   Genes: AAA027F04_CDS_535 and unknown gene

10. Teichoic acid (unsubstituted) export (rxn10194_c0), EC 3.6.3.40
   Peptidoglycan polymer (n-1 subunits) + Prenol-45n teichoic acid <-> glycerol teichoic acid (n=45), linked, unsubstituted + Undecaprenylphosphate  (cytosol_0)
   Genes: AAA027F04_CDS_535 and unknown gene

11. Teichoic acid (D-alanine substituted) export (rxn10196_c0), EC 3.6.3.40
   Peptidoglycan polymer (n-1 subunits) + Prenol-45n teichoic acid-alanine substituted <-> glycerol teichoic acid (n=45), linked, D-ala substituted + Undecaprenylphosphate  (cytosol_0)
   Genes: AAA027F04_CDS_535 and unknown gene

12. trans-Octodec-2-enoyl-ACP:NAD+ oxidoreductase (A-specific) (rxn05464_c0), EC 1.3.1.0
   H+ + NADH + trans-Octodec-2-enoyl-ACP -> Octodecanoyl-ACP + NAD  (cytosol_0)
   Genes: AAA027F04_CDS_453

13. DNA replication (rxn13783_c0)
   -> DNA replication  (cytosol_0)
   Genes: AAA027F04_CDS_556 and (AAA027F04_CDS_557 or AAA027F04_CDS_558) and unknown genes and AAA027F04_CDS_672 and unknown genes and AAA027F04_CDS_671 and AAA027F04_CDS_369 and unknown genes and AAA027F04_CDS_367

14. 5-methyl-3-oxo-hexanoyl-ACP:NADP+ oxidoreductase (rxn05385_c0), EC 1.1.1.0
   5-methyl-3-oxo-hexanoyl-ACP + H+ + NADPH <-> NADP + 5-methyl-3-hydroxy-hexanoyl-ACP  (cytosol_0)
   Genes: AAA027F04_CDS_454

15. 13-methyl-trans-tetra-dec-2-enoyl-ACP:NAD+ oxidoreductase (A-specific) (rxn05443_c0), EC 1.3.1.0
   H+ + NADH + 13-methyl-trans-tetra-dec-2-enoyl-ACP -> 13-methyl-tetra-decanoyl-ACP + NAD  (cytosol_0)
   Genes: AAA027F04_CDS_453

16. 6-methyl-trans-oct-2-enoyl-ACP:NAD+ oxidoreductase (A-specific) (rxn05434_c0), EC 1.3.1.0
   H+ + NADH + 6-methyl-trans-oct-2-enoyl-ACP -> 6-methyl-octanoyl-ACP + NAD  (cytosol_0)
   Genes: AAA027F04_CDS_453

17. 10-methyl-trans-dodec-2-enoyl-ACP:NAD+ oxidoreductase (A-specific) (rxn05436_c0), EC 1.3.1.0
   H+ + NADH + 10-methyl-trans-dodec-2-enoyl-ACP -> 10-methyl-dodecanoyl-ACP + NAD  (cytosol_0)
   Genes: AAA027F04_CDS_453

18. Glycerophosphodiester phosphodiesterase (Glycerophosphoglycerol) (rxn08669_c0), EC 3.1.4.46
   H2O + Glycerophosphoglycerol -> Glycerol-3-phosphate + Glycerol  (cytosol_0)
   Genes: AAA027F04_CDS_552

19. isoheptadecanoyl-CDPdiacylglycerol:sn-glycerol-3-phosphate 3-phosphatidyltransferase (rxn10259_c0), EC 2.7.8.5
   CDP-1,2-diisoheptadecanoylglycerol + Glycerol-3-phosphate <-> Diisoheptadecanoylphosphatidylglycerophosphate + CMP  (cytosol_0)
   Genes: AAA027F04_CDS_393 or AAA027F04_CDS_408

20. Phosphatidylglycerol synthase (n-C16:0) (rxn09111_c0), EC 2.7.8.5
   Glycerol-3-phosphate + CDP-1,2-dihexadecanoylglycerol <-> Phosphatidylglycerophosphate dihexadecanoyl + CMP  (cytosol_0)
   Genes: AAA027F04_CDS_393 or AAA027F04_CDS_408

21. anteisopentadecanoyl-CDPdiacylglycerol:sn-glycerol-3-phosphate 3-phosphatidyltransferase (rxn10263_c0), EC 2.7.8.5
   Glycerol-3-phosphate + CDP-1,2-dianteisopentadecanoylglycerol <-> Dianteisopentadecanoylphosphatidylglycerophosphate + CMP  (cytosol_0)
   Genes: AAA027F04_CDS_393 or AAA027F04_CDS_408

22. Phosphatidylglycerol synthase (n-C18:1) (rxn09114_c0), EC 2.7.8.5
   CDP-1,2-dioctadec-11-enoylglycerol + Glycerol-3-phosphate <-> Phosphatidylglycerophosphate dioctadec-11-enoyl + CMP  (cytosol_0)
   Genes: AAA027F04_CDS_393 or AAA027F04_CDS_408

23. Phosphatidylglycerol synthase (n-C14:1) (rxn09110_c0), EC 2.7.8.5
   Glycerol-3-phosphate + CDP-1,2-ditetradec-7-enoylglycerol <-> Phosphatidylglycerophosphate ditetradec-7-enoyl + CMP  (cytosol_0)
   Genes: AAA027F04_CDS_393 or AAA027F04_CDS_408

24. Phosphatidylglycerol synthase (n-C18:0) (rxn09113_c0), EC 2.7.8.5
   CDP-1,2-dioctadecanoylglycerol + Glycerol-3-phosphate <-> Phosphatidylglycerophosphate dioctadecanoyl + CMP  (cytosol_0)
   Genes: AAA027F04_CDS_393 or AAA027F04_CDS_408

25. isohexadecanoyl-CDPdiacylglycerol:sn-glycerol-3-phosphate 3-phosphatidyltransferase (rxn10264_c0), EC 2.7.8.5
   CDP-1,2-diisohexadecanoylglycerol + Glycerol-3-phosphate <-> Diisohexadecanoylphosphatidylglycerophosphate + CMP  (cytosol_0)
   Genes: AAA027F04_CDS_393 or AAA027F04_CDS_408

26. Phosphatidylglycerol synthase (n-C12:0) (rxn09108_c0), EC 2.7.8.5
   Glycerol-3-phosphate + CDP-1,2-didodecanoylglycerol <-> Phosphatidylglycerophosphate didodecanoyl + CMP  (cytosol_0)
   Genes: AAA027F04_CDS_393 or AAA027F04_CDS_408

27. isotetradecanoyl-CDPdiacylglycerol:sn-glycerol-3-phosphate 3-phosphatidyltransferase (rxn10261_c0), EC 2.7.8.5
   Glycerol-3-phosphate + CDP-1,2-diisotetradecanoylglycerol <-> Diisotetradecanoylphosphatidylglycerophosphate + CMP  (cytosol_0)
   Genes: AAA027F04_CDS_393 or AAA027F04_CDS_408

28. Phosphatidylglycerol synthase (n-C16:1) (rxn09112_c0), EC 2.7.8.5
   Glycerol-3-phosphate + CDP-1,2-dihexadec-9-enoylglycerol <-> Phosphatidylglycerophosphate dihexadec-9-enoyl + CMP  (cytosol_0)
   Genes: AAA027F04_CDS_393 or AAA027F04_CDS_408

29. Phosphatidylglycerol synthase (n-C14:0) (rxn09109_c0), EC 2.7.8.5
   CDP-1,2-ditetradecanoylglycerol + Glycerol-3-phosphate <-> Phosphatidylglycerophosphate ditetradecanoyl + CMP  (cytosol_0)
   Genes: AAA027F04_CDS_393 or AAA027F04_CDS_408

30. isopentadecanoyl-CDPdiacylglycerol:sn-glycerol-3-phosphate 3-phosphatidyltransferase (rxn10262_c0), EC 2.7.8.5
   Glycerol-3-phosphate + CDP-1,2-diisopentadecanoylglycerol <-> Diisopentadecanoylphosphatidylglycerophosphate + CMP  (cytosol_0)
   Genes: AAA027F04_CDS_393 or AAA027F04_CDS_408

31. anteisoheptadecanoyl-CDPdiacylglycerol:sn-glycerol-3-phosphate 3-phosphatidyltransferase (rxn10260_c0), EC 2.7.8.5
   CDP-1,2-dianteisoheptadecanoylglycerol + Glycerol-3-phosphate <-> Dianteisoheptadecanoylphosphatidylglycerophosphate + CMP  (cytosol_0)
   Genes: AAA027F04_CDS_393 or AAA027F04_CDS_408

32. 11-methyl-3-oxo-dodecanoyl-ACP:NADP+ oxidoreductase (rxn05397_c0), EC 1.1.1.0
   H+ + 11-methyl-3-oxo-dodecanoyl-ACP + NADPH <-> 11-methyl-3-hydroxy-dodecanoyl-ACP + NADP  (cytosol_0)
   Genes: AAA027F04_CDS_454

33. D-Mannose-6-phosphate ketol-isomerase (rxn00559_c0), EC 5.3.1.8
   D-mannose-6-phosphate <-> D-fructose-6-phosphate  (cytosol_0)
   Genes: AAA027F04_CDS_508

34. D-Glucose-6-phosphate ketol-isomerase (rxn00558_c0), EC 5.3.1.9
   D-glucose-6-phosphate <-> D-fructose-6-phosphate  (cytosol_0)
   Genes: AAA027F04_CDS_441

35. 3-Hydroxyoctodecanoyl-ACP:NADP+ oxidoreductase (rxn05461_c0), EC 1.1.1.0
   H+ + 3-Oxooctodecanoyl-ACP + NADPH <-> NADP + 3-Hydroxyoctodecanoyl-ACP  (cytosol_0)
   Genes: AAA027F04_CDS_454

36. 8-methyl-3-oxo-decanoyl-ACP:NADP+ oxidoreductase (rxn05368_c0), EC 1.1.1.0
   H+ + 8-methyl-3-oxo-decanoyl-ACP + NADPH <-> NADP + 8-methyl-3-hydroxy-decanoyl-ACP  (cytosol_0)
   Genes: AAA027F04_CDS_454

37. 8-methyl-3-oxo-nonanoyl-ACP:NADP+ oxidoreductase (rxn05418_c0), EC 1.1.1.0
   8-methyl-3-oxo-nonanoyl-ACP + H+ + NADPH <-> 8-methyl-3-hydroxy-nonanoyl-ACP + NADP  (cytosol_0)
   Genes: AAA027F04_CDS_454

38. 9-methyl-3-oxo-decanoyl-ACP:NADP+ oxidoreductase (rxn05393_c0), EC 1.1.1.0
   9-methyl-3-oxo-decanoyl-ACP + H+ + NADPH <-> NADP + 9-methyl-3-hydroxy-decanoyl-ACP  (cytosol_0)
   Genes: AAA027F04_CDS_454

39. 7-methyl-trans-oct-2-enoyl-ACP:NAD+ oxidoreductase (A-specific) (rxn05440_c0), EC 1.3.1.0
   7-methyl-trans-oct-2-enoyl-ACP + H+ + NADH -> NAD + 7-methyl-octanoyl-ACP  (cytosol_0)
   Genes: AAA027F04_CDS_453

40. 15-methyl-trans-hexa-dec-2-enoyl-ACP:NAD+ oxidoreductase (A-specific) (rxn05444_c0), EC 1.3.1.0
   H+ + NADH + 15-methyl-trans-hexa-dec-2-enoyl-ACP -> NAD + 15-methyl-hexa-decanoyl-ACP  (cytosol_0)
   Genes: AAA027F04_CDS_453

41. 4-methyl-trans-hex-2-enoyl-ACP:NAD+ oxidoreductase (A-specific) (rxn05433_c0), EC 1.3.1.0
   H+ + 4-methyl-trans-hex-2-enoyl-ACP + NADH -> NAD + 4-methyl-hexanoyl-ACP  (cytosol_0)
   Genes: AAA027F04_CDS_453

42. RNA transcription (rxn13784_c0)
   -> RNA transcription  (cytosol_0)
   Genes: unknown genes and AAA027F04_CDS_11 and unknown genes

43. 12-methyl-trans-tridec-2-enoyl-ACP:NAD+ oxidoreductase (A-specific) (rxn05449_c0), EC 1.3.1.0
   H+ + NADH + 12-methyl-trans-tridec-2-enoyl-ACP -> 12-methyl-tridecanoyl-ACP + NAD  (cytosol_0)
   Genes: AAA027F04_CDS_453

44. 9-methyl-trans-dec-2-enoyl-ACP:NAD+ oxidoreductase (A-specific) (rxn05441_c0), EC 1.3.1.0
   H+ + NADH + 9-methyl-trans-dec-2-enoyl-ACP -> 9-methyl-decanoyl-ACP + NAD  (cytosol_0)
   Genes: AAA027F04_CDS_453

45. 12-methyl-3-oxo-tridecanoyl-ACP:NADP+ oxidoreductase (rxn05426_c0), EC 1.1.1.0
   12-methyl-3-oxo-tridecanoyl-ACP + H+ + NADPH <-> NADP + 12-methyl-3-hydroxy-tridecanoyl-ACP  (cytosol_0)
   Genes: AAA027F04_CDS_454

46. 6-methyl-3-oxo-octanoyl-ACP:NADP+ oxidoreductase (rxn05364_c0), EC 1.1.1.0
   H+ + 6-methyl-3-oxo-octanoyl-ACP + NADPH <-> 6-methyl-3-hydroxy-octanoyl-ACP + NADP  (cytosol_0)
   Genes: AAA027F04_CDS_454

47. 14-methyl-3-oxo-pentadecanoyl-ACP:NADP+ oxidoreductase (rxn05430_c0), EC 1.1.1.0
   H+ + 14-methyl-3-oxo-pentadecanoyl-ACP + NADPH <-> NADP + 14-methyl-3-hydroxy-pentadecanoyl-ACP  (cytosol_0)
   Genes: AAA027F04_CDS_454

48. 4-methyl-trans-pent-2-enoyl-ACP:NAD+ oxidoreductase (A-specific) (rxn05445_c0), EC 1.3.1.0
   H+ + NADH + 4-methyl-trans-pent-2-enoyl-ACP -> NAD + 4-methyl-pentanoyl-ACP  (cytosol_0)
   Genes: AAA027F04_CDS_453

49. 6-methyl-trans-hept-2-enoyl-ACP:NAD+ oxidoreductase (A-specific) (rxn05446_c0), EC 1.3.1.0
   H+ + 6-methyl-trans-hept-2-enoyl-ACP + NADH -> NAD + 6-methyl-heptanoyl-ACP  (cytosol_0)
   Genes: AAA027F04_CDS_453

50. 8-methyl-trans-dec-2-enoyl-ACP:NAD+ oxidoreductase (A-specific) (rxn05435_c0), EC 1.3.1.0
   8-methyl-trans-dec-2-enoyl-ACP + H+ + NADH -> 8-methyl-decanoyl-ACP + NAD  (cytosol_0)
   Genes: AAA027F04_CDS_453

51. 4-methyl-3-oxo-pentanoyl-ACP:NADP+ oxidoreductase (rxn05410_c0), EC 1.1.1.0
   H+ + 4-methyl-3-oxo-pentanoyl-ACP + NADPH <-> NADP + 4-methyl-3-hydroxy-pentanoyl-ACP  (cytosol_0)
   Genes: AAA027F04_CDS_454

52. 1L-myo-Inositol-1-phosphate lyase (isomerizing) (rxn00609_c0), EC 5.5.1.4
   Inositol 1-phosphate <-> D-glucose-6-phosphate  (cytosol_0)
   Genes: AAA027F04_CDS_518

53. 5-methyl-trans-hex-2-enoyl-ACP:NAD+ oxidoreductase (A-specific) (rxn05439_c0), EC 1.3.1.0
   H+ + NADH + 5-methyl-trans-hex-2-enoyl-ACP -> 5-methyl-hexanoyl-ACP + NAD  (cytosol_0)
   Genes: AAA027F04_CDS_453

54. 13-methyl-3-oxo-tetra-decanoyl-ACP:NADP+ oxidoreductase (rxn05401_c0), EC 1.1.1.0
   13-methyl-3-oxo-tetra-decanoyl-ACP + H+ + NADPH <-> NADP + 13-methyl-3-hydroxy-tetra-decanoyl-ACP  (cytosol_0)
   Genes: AAA027F04_CDS_454

55. 11-methyl-trans-dodec-2-enoyl-ACP:NAD+ oxidoreductase (A-specific) (rxn05442_c0), EC 1.3.1.0
   H+ + NADH + 11-methyl-trans-dodec-2-enoyl-ACP -> NAD + 11-methyl-dodecanoyl-ACP  (cytosol_0)
   Genes: AAA027F04_CDS_453

56. 8-methyl-trans-non-2-enoyl-ACP:NAD+ oxidoreductase (A-specific) (rxn05447_c0), EC 1.3.1.0
   8-methyl-trans-non-2-enoyl-ACP + H+ + NADH -> 8-methyl-nonanoyl-ACP + NAD  (cytosol_0)
   Genes: AAA027F04_CDS_453

57. 4-methyl-3-oxo-hexanoyl-ACP:NADP+ oxidoreductase (rxn05360_c0), EC 1.1.1.0
   4-methyl-3-oxo-hexanoyl-ACP + H+ + NADPH <-> NADP + 4-methyl-3-hydroxy-hexanoyl-ACP  (cytosol_0)
   Genes: AAA027F04_CDS_454

58. 14-methyl-trans-hexa-dec-2-enoyl-ACP:NAD+ oxidoreductase (A-specific) (rxn05438_c0), EC 1.3.1.0
   14-methyl-trans-hexa-dec-2-enoyl-ACP + H+ + NADH -> 14-methyl-hexa-decanoyl-ACP + NAD  (cytosol_0)
   Genes: AAA027F04_CDS_453

59. 6-methyl-3-oxo-heptanoyl-ACP:NADP+ oxidoreductase (rxn05414_c0), EC 1.1.1.0
   6-methyl-3-oxo-heptanoyl-ACP + H+ + NADPH <-> NADP + 6-methyl-3-hydroxy-heptanoyl-ACP  (cytosol_0)
   Genes: AAA027F04_CDS_454

60. 15-methyl-3-oxo-hexa-decanoyl-ACP:NADP+ oxidoreductase (rxn05405_c0), EC 1.1.1.0
   15-methyl-3-oxo-hexa-decanoyl-ACP + H+ + NADPH <-> NADP + 15-methyl-3-hydroxy-hexa-decanoyl-ACP  (cytosol_0)
   Genes: AAA027F04_CDS_454

61. 14-methyl-trans-pentadec-2-enoyl-ACP:NAD+ oxidoreductase (A-specific) (rxn05450_c0), EC 1.3.1.0
   14-methyl-trans-pentadec-2-enoyl-ACP + H+ + NADH -> 14-methyl-pentadecanoyl-ACP + NAD  (cytosol_0)
   Genes: AAA027F04_CDS_453

62. 7-methyl-3-oxo-octanoyl-ACP:NADP+ oxidoreductase (rxn05389_c0), EC 1.1.1.0
   H+ + 7-methyl-3-oxo-octanoyl-ACP + NADPH <-> NADP + 7-methyl-3-hydroxy-octanoyl-ACP  (cytosol_0)
   Genes: AAA027F04_CDS_454

63. 14-methyl-3-oxo-hexa-decanoyl-ACP:NADP+ oxidoreductase (rxn05380_c0), EC 1.1.1.0
   H+ + 14-methyl-3-oxo-hexa-decanoyl-ACP + NADPH <-> 14-methyl-3-hydroxy-hexa-decanoyl-ACP + NADP  (cytosol_0)
   Genes: AAA027F04_CDS_454

64. rxn04132 (rxn04132_c0)
   H2O + 5-Hydroxyisourate -> CO2 + (R)-Allantoin  (cytosol_0)
   Genes: unknown gene

65. rxn04133 (rxn04133_c0)
   H2O + 5-Hydroxyisourate -> Allantoin + CO2  (cytosol_0)
   Genes: unknown gene

66. EX H (EX_cpd00067_e0)
   H+ <-> H_b  (extracellular_0)

Genes: AAA027F04_CDS_454, AAA027F04_CDS_453, AAA027F04_CDS_393, AAA027F04_CDS_408, AAA027F04_CDS_441, AAA027F04_CDS_665, AAA027F04_CDS_644, AAA027F04_CDS_556, AAA027F04_CDS_557, AAA027F04_CDS_558, AAA027F04_CDS_672, AAA027F04_CDS_671, AAA027F04_CDS_369, AAA027F04_CDS_367, AAA027F04_CDS_552, AAA027F04_CDS_508, AAA027F04_CDS_11, AAA027F04_CDS_535, AAA027F04_CDS_518